Path2Models BMID000000140322: Benzoxazinoid biosynthesis
Organism: Salmonella enteritidis PT4 (strain P125109)
1 reaction and 3 genes.
The model assigns no subsystems; reactions are grouped by the KEGG pathway of their KEGG reaction, so a group may be only a fragment of its pathway. Arrows are two-way because the pipeline did not curate directions.

1. (1S,2R)-1-C-(indol-3-yl)glycerol 3-phosphate D-glyceraldehyde-3-phosphate-lyase (MNXR5141_i), EC 4.1.2.8, 4.2.1.20
   indole + D-glyceraldehyde 3-phosphate <=> (1S,2R)-1-C-(indol-3-yl)glycerol 3-phosphate(2-)  (intracellular)
   Genes: SEN1307 or MetaCyc_GH9O_1515_MONOMER or MetaCyc_GH9O_1516_MONOMER